TparvaMuguga (maureencarey/paradigm): TCA cycle
Organism: an organism or community that the file does not name
3 reactions and 2 genes.
The model file names no subsystems; reactions are grouped by the subsystem or pathway that their identifiers have in BiGG, VMH, KEGG or MetaCyc, so a group may be only a fragment of its pathway.

1. MDH4, EC 1.1.99.16
   L-Malate + Menaquinone 6 => Menaquinol 6 + Oxaloacetate  (cytosol)
   Genes: TP03_0758-t26_1-p1

2. Pyruvate dehydrogenase (dihydrolipoamide dehydrogenase) reversible (PDHcr), EC 1.8.1.4
   Dihydrolipoamide + Nicotinamide adenine dinucleotide => H+ + Lipoamide + Nicotinamide adenine dinucleotide - reduced  (cytosol)
   Genes: TP03_0227-t26_1-p1

3. Oxoglutarate dehydrogenase (lipoamide) (AKGDa), EC 1.2.4.2
   2-Oxoglutarate + H+ + Lipoamide => CO2 + S Succinyldihydrolipoamide  (cytosol)

Genes: TP03_0758-t26_1-p1, TP03_0227-t26_1-p1